One subsystem of iMR1_799_fix (Fxe/biomodels), a genome-scale metabolic model of Shewanella oneidensis MR-1: 15 reactions and 14 genes.

- ATP + alpha-D-Ribose 5-phosphate <-> AMP + H+ + 5-Phospho-alpha-D-ribose 1-diphosphate in the cytoplasm. phosphoribosylpyrophosphate synthetase (EC 2.7.6.1), encoded by SO_3837.
- ATP + 5-Phospho-alpha-D-ribose 1-diphosphate -> Diphosphate + 1-(5-Phosphoribosyl)-ATP in the cytoplasm. ATP phosphoribosyltransferase (EC 2.4.2.17), encoded by SO_2074.
- H2O + 1-(5-Phosphoribosyl)-ATP -> H+ + Diphosphate + 1-(5-Phosphoribosyl)-AMP in the cytoplasm. phosphoribosyl-ATP pyrophosphatase (EC 3.6.1.31), encoded by SO_2067.
- H+ + H2O + 1-(5-Phosphoribosyl)-AMP -> 1-(5-Phosphoribosyl)-5-[(5-phosphoribosylamino)methylideneamino]imidazole-4-carboxamide in the cytoplasm. phosphoribosyl-AMP cyclohydrolase (EC 3.5.4.19), encoded by SO_2067.
- 1-(5-Phosphoribosyl)-5-[(5-phosphoribosylamino)methylideneamino]imidazole-4-carboxamide -> 5-[(5-phospho-1-deoxyribulos-1-ylamino)methylideneamino]-1-(5-phosphoribosyl)imidazole-4-carboxamide in the cytoplasm. 1-(5-phosphoribosyl)-5-[(5-phosphoribosylamino)methylideneamino)imidazole-4-carboxamide isomerase (irreversible), encoded by SO_2069.
- L-Glutamine + 5-[(5-phospho-1-deoxyribulos-1-ylamino)methylideneamino]-1-(5-phosphoribosyl)imidazole-4-carboxamide -> 5-Amino-1-(5-Phospho-D-ribosyl)imidazole-4-carboxamide + D-erythro-1-(Imidazol-4-yl)glycerol 3-phosphate + L-Glutamate + 2 H+ in the cytoplasm. Imidazole-glycerol-3-phosphate synthase (EC 2.4.2.-, 4.1.3.-, 4.3.2.), encoded by SO_2068 and SO_2070.
- D-erythro-1-(Imidazol-4-yl)glycerol 3-phosphate + H+ -> H2O + 3-(Imidazol-4-yl)-2-oxopropyl phosphate in the cytoplasm. imidazoleglycerol-phosphate dehydratase (EC 4.2.1.19), encoded by SO_2071.
- L-Glutamate + 3-(Imidazol-4-yl)-2-oxopropyl phosphate -> 2-Oxoglutarate + H+ + L-Histidinol phosphate in the cytoplasm. histidinol-phosphate transaminase (EC 2.6.1.9), encoded by SO_2072.
- H2O + L-Histidinol phosphate -> L-Histidinol + Phosphate in the cytoplasm. histidinol-phosphatase (EC 3.1.3.15), encoded by SO_2071.
- H2O + L-Histidinol + 2 NAD+ -> 3 H+ + L-Histidine + 2 NADH in the cytoplasm. histidinol dehydrogenase (EC 1.1.1.23), encoded by SO_2073.
- L-Histidine -> Ammonium + Urocanate in the cytoplasm. histidase, encoded by SO_0098.
- H2O + Urocanate -> 4-Imidazolone-5-propanoate in the cytoplasm. urocanase (EC 4.2.1.49), encoded by SO_0097.
- 4-Imidazolone-5-propanoate + H2O -> N-Formimidoyl-L-glutamate in the cytoplasm. imidazolonepropionase (EC 3.5.2, 3.5.2.7), encoded by SO_0095.
- N-Formimidoyl-L-glutamate + H2O -> Formamide + L-Glutamate in the cytoplasm. formimidoylglutamase (EC 3.5.3.8), encoded by SO_4198.
- ATP + L-Histidine + tRNA(His) -> AMP + L-Histidyl-tRNA(His) + Diphosphate in the cytoplasm. Histidyl-tRNA synthetase (EC 6.1.1.21), encoded by SO_3311.

Subsystem: Histidine Metabolism